# Cardiolipin Biosynthesis CL(8:0/i-14:0/24:0/24:0) (SMP0386814)

Organism: Homo sapiens
Category: Metabolite Pathway / Metabolic

## Reactions among these elements
1. Dihydroxyacetone phosphate + NADH => Glycerol 3-phosphate + NAD; catalysed by Glycerol-3-phosphate dehydrogenase [NAD(+)], cytoplasmic (GPD1)
2. Octanoyl-CoA + Glycerol 3-phosphate => Coenzyme A + LysoPA(8:0/0:0); catalysed by Glycerol-3-phosphate acyltransferase (GPAM)
3. LysoPA(8:0/0:0) + Isotetradecanoyl-CoA => Coenzyme A + PA(8:0/i-14:0); catalysed by 1-Acyl-sn-glycerol-3-phosphate acyltransferase epsilon

## Proteins
Glycerol-3-phosphate dehydrogenase [NAD(+)], cytoplasmic (GPD1, P21695); 1-Acyl-sn-glycerol-3-phosphate acyltransferase epsilon (AGPAT5, Q9NUQ2); Phosphatidate cytidylyltransferase 2 (CDS2, O95674); CDP-diacylglycerol--glycerol-3-phosphate 3-phosphatidyltransferase, mitochondrial (PGS1, Q32NB8); Phosphatidylglycerophosphatase and protein-tyrosine phosphatase 1 (PTPMT1, Q8WUK0); Cardiolipin synthase (CRLS1, Q9UJA2); Glycerol-3-phosphate acyltransferase

## Genes in the diagram
GPAM

## Metabolites
CDP-DG(24:0/24:0); Coenzyme A; Cytidine monophosphate; Cytidine triphosphate; Dihydroxyacetone phosphate; Glycerol 3-phosphate; Hydrogen Ion; Isotetradecanoyl-CoA; LysoPA(8:0/0:0); NAD; NADH; Octanoyl-CoA; PA(8:0/i-14:0); PG(16:0/16:0); Phosphate; Pyrophosphate; Water

## Description
Cardiolipin (CL) is an important component of the inner mitochondrial membrane where it constitutes about 20% of the total lipid composition. It is essential for the optimal function of numerous enzymes that are involved in mitochondrial energy metabolism (Wikipedia). Cardiolipin biosynthesis occurs mainly in the mitochondria, but there also exists an alternative synthesis route for CDP-diacylglycerol that takes place in the endoplasmic reticulum. This second route may supplement this pathway. All membrane-localized enzymes are coloured dark green in the image. First, dihydroxyacetone phosphate (or glycerone phosphate) from glycolysis is used by the cytosolic enzyme glycerol-3-phosphate dehydrogenase [NAD(+)] to synthesize sn-glycerol 3-phosphate. Second, the mitochondrial outer membrane enzyme glycerol-3-phosphate acyltransferase esterifies an acyl-group to the sn-1 position of sn-glycerol 3-phosphate to form 1-acyl-sn-glycerol 3-phosphate (lysophosphatidic acid or LPA). Third, the enzyme 1-acyl-sn-glycerol-3-phosphate acyltransferase converts LPA into phosphatidic acid (PA or 1,2-diacyl-sn-glycerol 3-phosphate) by esterifying an acyl-group to the sn-2 position of the glycerol backbone. PA is then transferred to the inner mitochondrial membrane to continue cardiolipin synthesis. Fourth, magnesium-dependent phosphatidate cytidylyltransferase catalyzes the conversion of PA into CDP-diacylglycerol. Fifth, CDP-diacylglycerol--glycerol-3-phosphate 3-phosphatidyltransferase synthesizes phosphatidylglycerophosphate (PGP). Sixth, phosphatidylglycerophosphatase and protein-tyrosine phosphatase dephosphorylates PGP to form phosphatidylglycerol (PG). Last, cardiolipin synthase catalyzes the synthesis of cardiolipin by transferring a phosphatidyl group from a second CDP-diacylglycerol to PG. It requires a divalent metal cation cofactor.

## References
PMID 16678169, PMID 21173190, PMID 22409430, PMID 16460752, PMID 24549054, PMID 7772607, PMID 14702039, PMID 17974005